1124 (emmaatlls/git_repository_emma): Arginine and proline metabolism
Organism: an organism or community that the file does not name
34 reactions and 31 genes.
The model file names no subsystems; reactions are grouped by the subsystem or pathway that their identifiers have in BiGG, VMH, KEGG or MetaCyc, so a group may be only a fragment of its pathway.

1. Acetylglutamate kinase (ACGK), EC 2.7.2.8
   N-Acetyl-L-glutamate + ATP -> N-Acetyl-L-glutamyl 5-phosphate + ADP  (cytosol)
   Genes: NDLJNA_00285
   Rhea 14629, 14630; KEGG R02649; MetaNetX MNXR95256

2. N-acetyl-g-glutamyl-phosphate reductase (AGPR), EC 1.2.1.38
   N-Acetyl-L-glutamate 5-semialdehyde + NADP+ + Phosphate <-> N-Acetyl-L-glutamyl 5-phosphate + H+ + NADPH  (cytosol)
   Genes: NDLJNA_00290
   Rhea 21588, 21589; KEGG R03443; MetaNetX MNXR95530

3. Acetylornithine deacetylase (ACODA), EC 3.5.1.14, 3.5.1.16
   N2-Acetyl-L-ornithine + H2O -> Acetate + Ornithine  (cytosol)
   Genes: NDLJNA_00284
   Rhea 15941, 15942; KEGG R00669; MetaNetX MNXR95377

4. Ornithine carbamoyltransferase (OCBT), EC 2.1.3.3
   Carbamoyl phosphate + Ornithine <-> L-Citrulline + H+ + Phosphate  (cytosol)
   Genes: NDLJNA_00286
   Rhea 19513, 19514; KEGG R01398; MetaNetX MNXR102137

5. Argininosuccinate synthase (ARGSS), EC 6.3.4.5
   L-Aspartate + ATP + L-Citrulline -> AMP + N(omega)-(L-Arginino)succinate + H+ + Diphosphate  (cytosol)
   Genes: NDLJNA_00283 or NDLJNA_00291
   Rhea 10932, 10933; KEGG R01954; MetaNetX MNXR138060

6. Argininosuccinate lyase (ARGSL), EC 4.3.2.1
   N(omega)-(L-Arginino)succinate <-> L-Arginine + Fumarate  (cytosol)
   Genes: NDLJNA_00283
   Rhea 24020, 24021; KEGG R01086; MetaNetX MNXR138059

7. Arginine decarboxylase (ARGDC), EC 4.1.1.19
   L-Arginine + H+ -> Agmatine + CO2  (cytosol)
   Genes: NDLJNA_04497
   Rhea 17641, 17642; KEGG R00566; MetaNetX MNXR95940

8. Agmatinase (AGMT), EC 3.5.3.11
   Agmatine + H2O -> Putrescine + Urea  (cytosol)
   Genes: NDLJNA_03667
   Rhea 13929, 13930; KEGG R01157; MetaNetX MNXR95554

9. Putrescine acetyltransferase (PTRCAT1), EC 2.3.1.57
   Acetyl-CoA + Putrescine -> N Acetylputrescine + CoA + H+  (cytosol)
   Genes: NDLJNA_02214 or NDLJNA_02370 or NDLJNA_02686
   Rhea 25181, 25182; KEGG R01154; MetaNetX MNXR103335

10. N acetylputrescine oxygen oxireductase  deaminating (APRTO2), EC 1.4.3.4
   N Acetylputrescine + H2O + O2 -> Hydrogen peroxide + N4 Acetylaminobutanal + Ammonium  (cytosol)
   KEGG R04025; MetaNetX MNXR95900

11. N4 AcetylaminobutanalNAD oxidoreductase (NABTNO), EC 1.2.1.3
   H2O + N4 Acetylaminobutanal + NAD+ -> 4 Acetamidobutanoate + 2 H+ + NADH  (cytosol)
   Genes: NDLJNA_02076 or NDLJNA_03637 or NDLJNA_04639
   Rhea 31231, 31232; KEGG R05050; MetaNetX MNXR101805

12. Putrescine Transaminase (PTRCTA), EC 2.6.1.29, 2.6.1.82
   2-Oxoglutarate + Putrescine -> 4-Aminobutanal + L-Glutamate  (cytosol)
   Genes: NDLJNA_00580
   Rhea 23816, 23817; KEGG R01155; MetaNetX MNXR103337

13. Aminobutyraldehyde dehydrogenase (ABUTD), EC 1.2.1.-, 1.2.1.19, 1.2.1.3
   4-Aminobutanal + H2O + NAD+ -> 4-Aminobutanoate + 2 H+ + NADH  (cytosol)
   Genes: NDLJNA_01644 or NDLJNA_03637 or NDLJNA_04639
   Rhea 19105, 19106; KEGG R02549; MetaNetX MNXR95191

14. Acetylornithine transaminase (ACOTA), EC 2.6.1.11
   N2-Acetyl-L-ornithine + 2-Oxoglutarate <-> N-Acetyl-L-glutamate 5-semialdehyde + L-Glutamate  (cytosol)
   Genes: NDLJNA_00289 or NDLJNA_00580
   Rhea 18049, 18050; KEGG R02283; MetaNetX MNXR95388

15. Glutamate 5-kinase (GLU5K), EC 2.7.2.11
   ATP + L-Glutamate -> ADP + L-Glutamate 5-phosphate  (cytosol)
   Genes: NDLJNA_00287
   Rhea 14877, 14878; KEGG R00239; MetaNetX MNXR100277

16. Glutamate-5-semialdehyde dehydrogenase (G5SD), EC 1.2.1.41
   L-Glutamate 5-phosphate + H+ + NADPH -> L-Glutamate 5-semialdehyde + NADP+ + Phosphate  (cytosol)
   Genes: NDLJNA_00288
   Rhea 19541, 19542; KEGG R03313; MetaNetX MNXR99896

17. L-glutamate 5-semialdehyde dehydratase (spontaneous) (G5SADs)
   L-Glutamate 5-semialdehyde -> 1-Pyrroline-5-carboxylate + H2O + H+  (cytosol)
   Genes: none (spontaneous)
   Rhea 28234, 28235; KEGG R03314; MetaNetX MNXR99897

18. 1-pyrroline-5-carboxylate dehydrogenase (P5CD), EC 1.2.1.88, 1.5.1.12
   1-Pyrroline-5-carboxylate + 2 H2O + NAD+ -> L-Glutamate + H+ + NADH  (cytosol)
   Genes: NDLJNA_01517
   Rhea 16417, 16418; KEGG R00707; MetaNetX MNXR102301

19. Ornithine transaminase (ORNTA), EC 2.6.1.13
   2-Oxoglutarate + Ornithine <-> L-Glutamate 5-semialdehyde + L-Glutamate  (cytosol)
   Genes: NDLJNA_00580 or NDLJNA_03685
   Rhea 25160, 25161; KEGG R00667; MetaNetX MNXR102220

20. Pyrroline-5-carboxylate reductase (P5CR), EC 1.5.1.2
   1-Pyrroline-5-carboxylate + 2 H+ + NADPH -> NADP+ + L-Proline  (cytosol)
   Genes: NDLJNA_02404
   Rhea 14109, 14110; KEGG R01251; MetaNetX MNXR102302

21. PROR
   L-Proline <-> D-Proline + H+  (cytosol)
   Genes: NDLJNA_01155 or NDLJNA_02588

22. Pyrroline-5-carboxylate reductase(nadh) (P5CRx), EC 1.5.1.2, 1.5.99.8
   1-Pyrroline-5-carboxylate + 2 H+ + NADH -> NAD+ + L-Proline  (cytosol)
   Genes: NDLJNA_02404
   Rhea 14105, 14106; KEGG R01248; MetaNetX MNXR102303

23. Spermidine synthase (SPMS), EC 2.5.1.16
   S-Adenosylmethioninamine + Putrescine -> 5-Methylthioadenosine + H+ + Spermidine  (cytosol)
   Genes: NDLJNA_04487
   Rhea 12721, 12722; KEGG R01920; MetaNetX MNXR95860

24. Methylthioadenosine nucleosidase (MTAN), EC 3.2.2.16, 3.2.2.9
   5-Methylthioadenosine + H2O -> 5-Methylthio-D-ribose + Adenine  (cytosol)
   Genes: NDLJNA_04375
   Rhea 13617, 13618; KEGG R01401; MetaNetX MNXR101744

25. 5-methylthioribose kinase (MTRK), EC 2.7.1.100
   5-Methylthio-D-ribose + ATP -> 5-Methylthio-5-deoxy-D-ribose 1-phosphate + ADP + H+  (cytosol)
   Rhea 22312, 22313; KEGG R04143; MetaNetX MNXR101760

26. 5-methylthioribose-1-phosphate isomerase (MTRI), EC 5.3.1.23
   5-Methylthio-5-deoxy-D-ribose 1-phosphate <-> 5-Methylthio-5-deoxy-D-ribulose 1-phosphate  (cytosol)
   Rhea 19989, 19990; KEGG R04420; MetaNetX MNXR101759

27. Adenosylmethionine decarboxylase (ADMDC), EC 4.1.1.50
   S-Adenosyl-L-methionine + H+ -> S-Adenosylmethioninamine + CO2  (cytosol)
   Rhea 15981, 15982; KEGG R00178; MetaNetX MNXR95455

28. Aminopeptidase (pro-gly) (AMPTASEPG)
   H2O + L-Prolinylglycine -> Glycine + L-Proline  (cytosol)
   Genes: NDLJNA_00293 or NDLJNA_00808
   Rhea 28799, 28800; MetaNetX MNXR95829

29. Arginine decarboxylase (ARGDCpp), EC 4.1.1.19
   L-Arginine + H+ -> Agmatine + CO2  (periplasm)
   Genes: NDLJNA_04497
   Rhea 17641, 17642; KEGG R00566; MetaNetX MNXR95940

30. Carbamoyl-phosphate synthase (glutamine-hydrolysing) (CBPS), EC 6.3.5.5
   2 ATP + L-Glutamine + H2O + Bicarbonate -> 2 ADP + Carbamoyl phosphate + L-Glutamate + 2 H+ + Phosphate  (cytosol)
   Genes: NDLJNA_02925 or NDLJNA_03177 or (NDLJNA_02925 and NDLJNA_03177)
   Rhea 18633, 18634; KEGG R00575; MetaNetX MNXR96485

31. L hydroxyproline reductase  NADP (HPROb), EC 1.5.1.12, 1.5.1.2
   L 1 Pyrroline 3 hydroxy 5 carboxylate + 2 H+ + NADPH <-> Trans 4 Hydroxy L proline + NADP+  (cytosol)
   KEGG R03293; MetaNetX MNXR100699

32. L-1-pyrroline-3-hydroxy-5-carboxylate dehydrogenase (PHCD), EC 1.2.1.88, 1.5.1.12
   L 1 Pyrroline 3 hydroxy 5 carboxylate + 2 H2O + NAD+ -> L erythro 4 Hydroxyglutamate + H+ + NADH  (cytosol)
   Rhea 31155, 31156; KEGG R04444; MetaNetX MNXR102616

33. L erythro 4 Hydroxyglutamate2 oxoglutarate aminotransferase (EHGLAT), EC 2.6.1.23
   2-Oxoglutarate + L erythro 4 Hydroxyglutamate -> 4 Hydroxy 2 oxoglutarate + L-Glutamate  (cytosol)
   Genes: NDLJNA_01521
   MetaNetX MNXR97908

34. Succinate-semialdehyde dehydrogenase (NADP) (SSALy), EC 1.2.1.16, 1.2.1.79
   H2O + NADP+ + Succinic semialdehyde -> 2 H+ + NADPH + Succinate  (cytosol)
   Genes: NDLJNA_01644
   Rhea 13213, 13214; KEGG R00714; MetaNetX MNXR104541

Genes: NDLJNA_01644, NDLJNA_03637, NDLJNA_04639, NDLJNA_00285, NDLJNA_00284, NDLJNA_00289, NDLJNA_00580, NDLJNA_03667, NDLJNA_00290, NDLJNA_00293, NDLJNA_00808, NDLJNA_04497, NDLJNA_00283, NDLJNA_00291, NDLJNA_02925, NDLJNA_03177, NDLJNA_01521, NDLJNA_00288, NDLJNA_00287, NDLJNA_04375, NDLJNA_02076, NDLJNA_00286, NDLJNA_03685, NDLJNA_01517, NDLJNA_02404, NDLJNA_01155, NDLJNA_02588, NDLJNA_02214, NDLJNA_02370, NDLJNA_02686, NDLJNA_04487